Phenylalanine metabolism in Neisseria gonorrhoeae NCCP11945
Subsystem of 521006.8 (emmamglass/Bacterial_Pathogens_GENRE_Database), a genome-scale metabolic model of Neisseria gonorrhoeae NCCP11945. It holds 6 reactions and 8 genes.
The model file names no subsystems; reactions are grouped by the subsystem or pathway that their identifiers have in BiGG, VMH, KEGG or MetaCyc, so a group may be only a fragment of its pathway.
The model names genes by KEGG entries, such as npu:Npun_R3683. These are probably homologs, not this organism's own genes.

1. Caffeoyl-CoA O-methyltransferase, EC 2.1.1.104
   Caffeoyl-CoA + S-Adenosyl-L-methionine <=> Feruloyl-CoA + S-Adenosyl-homocysteine + H+  (cytosol)
   Genes: npu:Npun_R3683

2. D-phenylalanine:(acceptor) oxidoreductase (deaminating), EC 1.4.99.1
   D-Phenylalanine + H2O + A <=> NH3 + Phenylpyruvate + AH2  (cytosol)
   Genes: ngo:NGO1808

3. Phenylalanine Transaminase, EC 2.6.1.1, 2.6.1.5, 2.6.1.57
   Phenylpyruvate + L-Glutamate <=> L-Phenylalanine + 2-Oxoglutarate  (cytosol)
   Genes: ngo:NGO1329 or ngk:NGK_1713 or ngo:NGO1241

4. 2-phenylacetamide amidohydrolase, EC 3.5.1.4
   2-Phenylacetamide + H2O + H+ <=> NH3 + PACT  (cytosol)
   Genes: vei:Veis_0353

5. Phenylacetate-Coa Ligase, EC 6.2.1.30
   CoA + PACT + ATP => Phenylacetyl-CoA + PPi + AMP + 2 H+  (cytosol)
   Genes: dwd:DSCW_47150

6. 2,3-Dehydroadipyl-Coa Hydratase, EC 4.2.1.17
   (3S)-3-Hydroxyadipyl-CoA <=> 5-Carboxy-2-pentenoyl-CoA + H2O  (cytosol)
   Genes: dex:HWD60_13890